Cardiolipin Biosynthesis CL(14:0/17:0/i-20:0/24:0) (SMP0200488)

Organism: Homo sapiens
Category: Metabolite Pathway / Metabolic

Description:
Cardiolipin (CL) is an important component of the inner mitochondrial membrane where it constitutes about 20% of the total lipid composition. It is essential for the optimal function of numerous enzymes that are involved in mitochondrial energy metabolism (Wikipedia). Cardiolipin biosynthesis occurs mainly in the mitochondria, but there also exists an alternative synthesis route for CDP-diacylglycerol that takes place in the endoplasmic reticulum. This second route may supplement this pathway. All membrane-localized enzymes are coloured dark green in the image. First, dihydroxyacetone phosphate (or glycerone phosphate) from glycolysis is used by the cytosolic enzyme glycerol-3-phosphate dehydrogenase [NAD(+)] to synthesize sn-glycerol 3-phosphate. Second, the mitochondrial outer membrane enzyme glycerol-3-phosphate acyltransferase esterifies an acyl-group to the sn-1 position of sn-glycerol 3-phosphate to form 1-acyl-sn-glycerol 3-phosphate (lysophosphatidic acid or LPA). Third, the enzyme 1-acyl-sn-glycerol-3-phosphate acyltransferase converts LPA into phosphatidic acid (PA or 1,2-diacyl-sn-glycerol 3-phosphate) by esterifying an acyl-group to the sn-2 position of the glycerol backbone. PA is then transferred to the inner mitochondrial membrane to continue cardiolipin synthesis. Fourth, magnesium-dependent phosphatidate cytidylyltransferase catalyzes the conversion of PA into CDP-diacylglycerol. Fifth, CDP-diacylglycerol--glycerol-3-phosphate 3-phosphatidyltransferase synthesizes phosphatidylglycerophosphate (PGP). Sixth, phosphatidylglycerophosphatase and protein-tyrosine phosphatase dephosphorylates PGP to form phosphatidylglycerol (PG). Last, cardiolipin synthase catalyzes the synthesis of cardiolipin by transferring a phosphatidyl group from a second CDP-diacylglycerol to PG. It requires a divalent metal cation cofactor.

References:
PMID 16678169, PMID 21173190, PMID 22409430, PMID 18238778, PMID 16460752, PMID 24549054, PMID 7772607, PMID 14702039, PMID 17974005